A KEGG organism pathway
Organism: Janthinobacterium sp. B9-8 (Prokaryotes > Bacteria > Betaproteobacteria > Janthinobacterium)
Derived from the reference map by orthology, which does not show that the pathway is active here.

Reactions
Phenylpyruvate <=> L-Phenylalanine. L-Phenylalanine + 2-Oxoglutarate <=> Phenylpyruvate + L-Glutamate (R00694, EC 2.6.1.57, 2.6.1.9). Catalysed by histidinol-phosphate aminotransferase: VN23_11135, VN23_04295; aromatic-amino-acid transaminase: VN23_15140.
D-Phenylalanine => Phenylpyruvate. D-Phenylalanine + H2O + Quinone <=> Phenylpyruvate + Ammonia + Hydroquinone (R01374, EC 1.4.5.1). Catalysed by D-amino-acid dehydrogenase: VN23_07535, VN23_17490.
Phenylpyruvate => 2-Hydroxyphenylacetate. Phenylpyruvate + Oxygen <=> 2-Hydroxyphenylacetate + CO2 (R01372, EC 1.13.11.27). Catalysed by 4-hydroxyphenylpyruvate dioxygenase: VN23_08235.
D-Phenylalanine <=> Phenylpyruvate. D-Phenylalanine + 2-Oxoglutarate <=> Phenylpyruvate + D-Glutamate (R01582, EC 2.6.1.21). Catalysed by D-alanine transaminase: VN23_00100.
L-Phenylalanine => N-Acetyl-L-phenylalanine. Acetyl-CoA + L-Phenylalanine <=> CoA + N-Acetyl-L-phenylalanine (R00693, EC 2.3.1.53). Catalysed by L-phenylalanine/L-methionine N-acetyltransferase: VN23_07935.
L-Phenylalanine => Phenethylamine. L-Phenylalanine <=> Phenethylamine + CO2 (R00699, EC 4.1.1.28). Catalysed by aromatic-L-amino-acid/L-tryptophan decarboxylase: VN23_05210.
L-Phenylalanine => L-Tyrosine. Tetrahydrobiopterin + L-Phenylalanine + Oxygen <=> Dihydrobiopterin + L-Tyrosine + H2O (R01795, EC 1.14.16.1). Catalysed by phenylalanine-4-hydroxylase: VN23_08240.

Name of this pathway: Phenylalanine metabolism - Janthinobacterium sp. B9-8
KEGG pathway jab00360
Class: Metabolism > Amino acid metabolism
